A KEGG organism pathway
Organism: Corynebacterium pseudotuberculosis P54B96 (Prokaryotes > Bacteria > Actinomycetota > Corynebacterium)
Derived from the reference map by orthology, which does not show that the pathway is active here.

Reactions
  L-Tyrosine <=> 3-(4-Hydroxyphenyl)pyruvate. L-Tyrosine + 2-Oxoglutarate <=> 3-(4-Hydroxyphenyl)pyruvate + L-Glutamate (R00734, EC 2.6.1.9). Catalysed by histidinol-phosphate aminotransferase: cobC (CpP54B96_1519), pat (CpP54B96_0126), hisC (CpP54B96_1381).
  Prephenate => 3-(4-Hydroxyphenyl)pyruvate. Prephenate + NAD+ <=> 3-(4-Hydroxyphenyl)pyruvate + CO2 + NADH + H+ (R01728, EC 1.3.1.12). Catalysed by prephenate dehydrogenase: tyrA (CpP54B96_0136).

Name of this pathway: Novobiocin biosynthesis - Corynebacterium pseudotuberculosis P54B96
KEGG pathway cpp00401
Class: Metabolism > Biosynthesis of other secondary metabolites
